A KEGG organism pathway
Organism: Flagellimonas marinaquae (Prokaryotes > Bacteria > Bacteroidota > Flagellimonas)
Genes are placed on KEGG's reference pathway by orthology. The organism may not use every step.

[Reaction sequence 1]
1) Pyruvate => (S)-2-Acetolactate. (S)-2-Acetolactate + CO2 <=> 2 Pyruvate (R00226, EC 2.2.1.6). Catalysed by acetolactate synthase I/II/III large subunit: ilvB (LDL77_18855); acetolactate synthase I/III small subunit: ilvN (LDL77_18845).
2) (S)-2-Acetolactate <=> 3-Hydroxy-3-methyl-2-oxobutanoic acid (R05071, EC 1.1.1.86). Catalysed by ketol-acid reductoisomerase: ilvC (LDL77_18840).
3) 3-Hydroxy-3-methyl-2-oxobutanoic acid => (R)-2,3-Dihydroxy-3-methylbutanoate. (R)-2,3-Dihydroxy-3-methylbutanoate + NADP+ <=> 3-Hydroxy-3-methyl-2-oxobutanoic acid + NADPH + H+ (R04440, EC 1.1.1.86). Catalysed by ketol-acid reductoisomerase: ilvC.
  Alternative to steps 2-3: (S)-2-Acetolactate => (R)-2,3-Dihydroxy-3-methylbutanoate. (R)-2,3-Dihydroxy-3-methylbutanoate + NADP+ <=> (S)-2-Acetolactate + NADPH + H+ (R04439, EC 1.1.1.86). Catalysed by ketol-acid reductoisomerase: ilvC.
4) (R)-2,3-Dihydroxy-3-methylbutanoate => 3-Methyl-2-oxobutanoic acid. (R)-2,3-Dihydroxy-3-methylbutanoate <=> 3-Methyl-2-oxobutanoic acid + H2O (R04441, EC 4.2.1.9). Catalysed by dihydroxy-acid dehydratase: ilvD (LDL77_18860).
5) 3-Methyl-2-oxobutanoic acid <=> L-Valine. L-Valine + 2-Oxoglutarate <=> 3-Methyl-2-oxobutanoic acid + L-Glutamate (R01214, EC 2.6.1.42). Catalysed by branched-chain amino acid aminotransferase: LDL77_03770, LDL77_17300.
6) New starting compound: 2-Oxobutanoate => (S)-2-Aceto-2-hydroxybutanoate. Pyruvate + 2-Oxobutanoate <=> (S)-2-Aceto-2-hydroxybutanoate + CO2 (R08648, EC 2.2.1.6). Catalysed by acetolactate synthase I/II/III large subunit: ilvB; acetolactate synthase I/III small subunit: ilvN.
7) (S)-2-Aceto-2-hydroxybutanoate <=> (R)-3-Hydroxy-3-methyl-2-oxopentanoate (R05069, EC 1.1.1.86). Catalysed by ketol-acid reductoisomerase: ilvC.
8) (R)-3-Hydroxy-3-methyl-2-oxopentanoate => (R)-2,3-Dihydroxy-3-methylpentanoate. (R)-2,3-Dihydroxy-3-methylpentanoate + NADP+ <=> (R)-3-Hydroxy-3-methyl-2-oxopentanoate + NADPH + H+ (R05068, EC 1.1.1.86). Catalysed by ketol-acid reductoisomerase: ilvC.
9) (R)-2,3-Dihydroxy-3-methylpentanoate => (S)-3-Methyl-2-oxopentanoic acid. (R)-2,3-Dihydroxy-3-methylpentanoate <=> (S)-3-Methyl-2-oxopentanoic acid + H2O (R05070, EC 4.2.1.9). Catalysed by dihydroxy-acid dehydratase: ilvD.
10) (S)-3-Methyl-2-oxopentanoic acid <=> L-Isoleucine. L-Isoleucine + 2-Oxoglutarate <=> (S)-3-Methyl-2-oxopentanoic acid + L-Glutamate (R02199, EC 2.6.1.42). Catalysed by branched-chain amino acid aminotransferase: LDL77_03770, LDL77_17300.

[Reaction sequence 2]
1) L-Aspartate => 4-Phospho-L-aspartate. ATP + L-Aspartate <=> ADP + 4-Phospho-L-aspartate (R00480, EC 2.7.2.4). Catalysed by aspartate kinase: LDL77_10600; bifunctional aspartokinase / homoserine dehydrogenase 1: thrA (LDL77_12380), thrA (LDL77_15345).
2) 4-Phospho-L-aspartate => L-Aspartate 4-semialdehyde. L-Aspartate 4-semialdehyde + Orthophosphate + NADP+ <=> 4-Phospho-L-aspartate + NADPH + H+ (R02291, EC 1.2.1.11). Catalysed by aspartate-semialdehyde dehydrogenase: LDL77_08100.
3) L-Aspartate 4-semialdehyde => (2S,4S)-4-Hydroxy-2,3,4,5-tetrahydrodipicolinate. L-Aspartate 4-semialdehyde + Pyruvate <=> (2S,4S)-4-Hydroxy-2,3,4,5-tetrahydrodipicolinate + H2O (R10147, EC 4.3.3.7). Catalysed by 4-hydroxy-tetrahydrodipicolinate synthase: dapA (LDL77_19750).
4) (2S,4S)-4-Hydroxy-2,3,4,5-tetrahydrodipicolinate => 2,3,4,5-Tetrahydrodipicolinate. 2,3,4,5-Tetrahydrodipicolinate + NAD+ + H2O <=> (2S,4S)-4-Hydroxy-2,3,4,5-tetrahydrodipicolinate + NADH + H+ (R04198, EC 1.17.1.8). Catalysed by 4-hydroxy-tetrahydrodipicolinate reductase: dapB (LDL77_02895). Alternatively: 2,3,4,5-Tetrahydrodipicolinate + NADP+ + H2O <=> (2S,4S)-4-Hydroxy-2,3,4,5-tetrahydrodipicolinate + NADPH + H+ (R04199, EC 1.17.1.8). Catalysed by 4-hydroxy-tetrahydrodipicolinate reductase: dapB.
5) 2,3,4,5-Tetrahydrodipicolinate => LL-2,6-Diaminoheptanedioate. LL-2,6-Diaminoheptanedioate + 2-Oxoglutarate <=> 2,3,4,5-Tetrahydrodipicolinate + L-Glutamate + H2O (R07613, EC 2.6.1.83). Catalysed by LL-diaminopimelate aminotransferase: LDL77_12500.
6) LL-2,6-Diaminoheptanedioate <=> meso-2,6-Diaminoheptanedioate (R02735, EC 5.1.1.7). Catalysed by diaminopimelate epimerase: dapF (LDL77_00035).
7) meso-2,6-Diaminoheptanedioate => L-Lysine. meso-2,6-Diaminoheptanedioate <=> L-Lysine + CO2 (R00451, EC 4.1.1.20). Catalysed by diaminopimelate decarboxylase: lysA (LDL77_03420).

[Reaction sequence 3]
1) 5-Phospho-alpha-D-ribose 1-diphosphate => 1-(5-Phospho-D-ribosyl)-ATP. 1-(5-Phospho-D-ribosyl)-ATP + Diphosphate <=> ATP + 5-Phospho-alpha-D-ribose 1-diphosphate (R01071, EC 2.4.2.17). Catalysed by ATP phosphoribosyltransferase: hisG (LDL77_18065).
2) 1-(5-Phospho-D-ribosyl)-ATP => Phosphoribosyl-AMP. 1-(5-Phospho-D-ribosyl)-ATP + H2O <=> Phosphoribosyl-AMP + Diphosphate (R04035, EC 3.6.1.31). Catalysed by phosphoribosyl-AMP cyclohydrolase / phosphoribosyl-ATP pyrophosphohydrolase: hisIE (LDL77_18115).
3) Phosphoribosyl-AMP => 5-(5-Phospho-D-ribosylaminoformimino)-1-(5-phosphoribosyl)-imidazole-4-carboxamide. Phosphoribosyl-AMP + H2O <=> 5-(5-Phospho-D-ribosylaminoformimino)-1-(5-phosphoribosyl)-imidazole-4-carboxamide (R04037, EC 3.5.4.19). Catalysed by phosphoribosyl-AMP cyclohydrolase / phosphoribosyl-ATP pyrophosphohydrolase: hisIE.
4) 5-(5-Phospho-D-ribosylaminoformimino)-1-(5-phosphoribosyl)-imidazole-4-carboxamide <=> N-(5'-Phospho-D-1'-ribulosylformimino)-5-amino-1-(5''-phospho-D-ribosyl)-4-imidazolecarboxamide (R04640, EC 5.3.1.16). Catalysed by phosphoribosylformimino-5-aminoimidazole carboxamide ribotide isomerase: hisA (LDL77_18095).
5) N-(5'-Phospho-D-1'-ribulosylformimino)-5-amino-1-(5''-phospho-D-ribosyl)-4-imidazolecarboxamide => D-erythro-1-(Imidazol-4-yl)glycerol 3-phosphate. N-(5'-Phospho-D-1'-ribulosylformimino)-5-amino-1-(5''-phospho-D-ribosyl)-4-imidazolecarboxamide + L-Glutamine <=> D-erythro-1-(Imidazol-4-yl)glycerol 3-phosphate + 1-(5'-Phosphoribosyl)-5-amino-4-imidazolecarboxamide + L-Glutamate (R04558, EC 4.3.2.10). Catalysed by imidazole glycerol-phosphate synthase subunit HisF: hisF (LDL77_18110); imidazole glycerol-phosphate synthase subunit HisH: hisH (LDL77_18085).
6) D-erythro-1-(Imidazol-4-yl)glycerol 3-phosphate => 3-(Imidazol-4-yl)-2-oxopropyl phosphate. D-erythro-1-(Imidazol-4-yl)glycerol 3-phosphate <=> 3-(Imidazol-4-yl)-2-oxopropyl phosphate + H2O (R03457, EC 4.2.1.19). Catalysed by imidazoleglycerol-phosphate dehydratase / histidinol-phosphatase: hisB (LDL77_18080).
7) 3-(Imidazol-4-yl)-2-oxopropyl phosphate => L-Histidinol phosphate. L-Histidinol phosphate + 2-Oxoglutarate <=> 3-(Imidazol-4-yl)-2-oxopropyl phosphate + L-Glutamate (R03243, EC 2.6.1.9). Catalysed by histidinol-phosphate aminotransferase: LDL77_07880, LDL77_11660, hisC (LDL77_18075).
8) L-Histidinol phosphate => L-Histidinol. L-Histidinol phosphate + H2O <=> L-Histidinol + Orthophosphate (R03013, EC 3.1.3.15). Catalysed by imidazoleglycerol-phosphate dehydratase / histidinol-phosphatase: hisB.
9) L-Histidinol => L-Histidinal. L-Histidinol + NAD+ <=> L-Histidinal + NADH + H+ (R03012, EC 1.1.1.23). Catalysed by histidinol dehydrogenase: hisD (LDL77_18070).
10) L-Histidinal => L-Histidine. L-Histidinal + H2O + NAD+ <=> L-Histidine + NADH + H+ (R01163, EC 1.1.1.23). Catalysed by histidinol dehydrogenase: hisD.

[Reaction sequence 4]
1) Glycerone phosphate <=> D-Glyceraldehyde 3-phosphate. D-Glyceraldehyde 3-phosphate <=> Glycerone phosphate (R01015, EC 5.3.1.1). Catalysed by triosephosphate isomerase (TIM): tpiA (LDL77_04010).
2) D-Glyceraldehyde 3-phosphate <=> 3-Phospho-D-glyceroyl phosphate. D-Glyceraldehyde 3-phosphate + Orthophosphate + NAD+ <=> 3-Phospho-D-glyceroyl phosphate + NADH + H+ (R01061, EC 1.2.1.12, 1.2.1.59). Catalysed by glyceraldehyde 3-phosphate dehydrogenase (phosphorylating): LDL77_00050, gap (LDL77_13100), gap (LDL77_16945); glyceraldehyde-3-phosphate dehydrogenase (NAD(P)+) (phosphorylating): LDL77_01660. Alternatively: D-Glyceraldehyde 3-phosphate + Orthophosphate + NADP+ <=> 3-Phospho-D-glyceroyl phosphate + NADPH + H+ (R01063, EC 1.2.1.59). Catalysed by glyceraldehyde-3-phosphate dehydrogenase (NAD(P)+) (phosphorylating): LDL77_01660.
3) 3-Phospho-D-glyceroyl phosphate <=> 3-Phospho-D-glycerate. ATP + 3-Phospho-D-glycerate <=> ADP + 3-Phospho-D-glyceroyl phosphate (R01512, EC 2.7.2.3). Catalysed by phosphoglycerate kinase: LDL77_09010.
4) 3-Phospho-D-glycerate <=> 2-Phospho-D-glycerate. 2-Phospho-D-glycerate <=> 3-Phospho-D-glycerate (R01518, EC 5.4.2.12). Catalysed by 2,3-bisphosphoglycerate-independent phosphoglycerate mutase: gpmI (LDL77_12945).
5) 2-Phospho-D-glycerate <=> Phosphoenolpyruvate. 2-Phospho-D-glycerate <=> Phosphoenolpyruvate + H2O (R00658, EC 4.2.1.11). Catalysed by enolase 1/2/3: eno (LDL77_04975).
6) Phosphoenolpyruvate => Pyruvate. ATP + Pyruvate <=> ADP + Phosphoenolpyruvate (R00200, EC 2.7.1.40). Catalysed by pyruvate kinase: pyk (LDL77_07920).

[Reaction sequence 5]
1) Chorismate => Anthranilate. Chorismate + Ammonia <=> Anthranilate + Pyruvate + H2O (R00985, EC 4.1.3.27). Catalysed by anthranilate synthase component I: LDL77_13315; anthranilate synthase component II: LDL77_13310. Alternatively: Chorismate + L-Glutamine <=> Anthranilate + Pyruvate + L-Glutamate (R00986, EC 4.1.3.27). Catalysed by anthranilate synthase component I: LDL77_13315; anthranilate synthase component II: LDL77_13310.
2) Anthranilate => N-(5-Phospho-D-ribosyl)anthranilate. N-(5-Phospho-D-ribosyl)anthranilate + Diphosphate <=> Anthranilate + 5-Phospho-alpha-D-ribose 1-diphosphate (R01073, EC 2.4.2.18). Catalysed by anthranilate phosphoribosyltransferase: trpD (LDL77_13305).
3) N-(5-Phospho-D-ribosyl)anthranilate <=> 1-(2-Carboxyphenylamino)-1-deoxy-D-ribulose 5-phosphate (R03509, EC 5.3.1.24). Catalysed by phosphoribosylanthranilate isomerase: LDL77_13295.
4) 1-(2-Carboxyphenylamino)-1-deoxy-D-ribulose 5-phosphate => Indoleglycerol phosphate. 1-(2-Carboxyphenylamino)-1-deoxy-D-ribulose 5-phosphate <=> Indoleglycerol phosphate + CO2 + H2O (R03508, EC 4.1.1.48). Catalysed by indole-3-glycerol phosphate synthase: trpC (LDL77_13300).
5) Indoleglycerol phosphate => L-Tryptophan. L-Serine + Indoleglycerol phosphate <=> L-Tryptophan + D-Glyceraldehyde 3-phosphate + H2O (R02722, EC 4.2.1.20). Catalysed by tryptophan synthase alpha chain: trpA (LDL77_13285); tryptophan synthase beta chain: trpB (LDL77_13290).

[Reaction sequence 6]
1) L-Aspartate => 4-Phospho-L-aspartate. Reaction R00480 (LDL77_10600, thrA), as in step 1 of reaction sequence 2.
2) 4-Phospho-L-aspartate => L-Aspartate 4-semialdehyde. Reaction R02291 (LDL77_08100), as in step 2 of reaction sequence 2.
3) L-Aspartate 4-semialdehyde => L-Homoserine. L-Homoserine + NAD+ <=> L-Aspartate 4-semialdehyde + NADH + H+ (R01773, EC 1.1.1.3). Catalysed by bifunctional aspartokinase / homoserine dehydrogenase 1: thrA. Alternatively: L-Homoserine + NADP+ <=> L-Aspartate 4-semialdehyde + NADPH + H+ (R01775, EC 1.1.1.3). Catalysed by bifunctional aspartokinase / homoserine dehydrogenase 1: thrA.
4) L-Homoserine => O-Phospho-L-homoserine. ATP + L-Homoserine <=> ADP + O-Phospho-L-homoserine (R01771, EC 2.7.1.39). Catalysed by homoserine kinase: LDL77_15340.
5) O-Phospho-L-homoserine => L-Threonine. O-Phospho-L-homoserine + H2O <=> L-Threonine + Orthophosphate (R01466, EC 4.2.3.1). Catalysed by threonine synthase: thrC (LDL77_15335).

[Reaction sequence 7]
1) D-Fructose 6-phosphate + D-Glyceraldehyde 3-phosphate <=> D-Erythrose 4-phosphate + D-Xylulose 5-phosphate (R01067, EC 2.2.1.1). Catalysed by transketolase: LDL77_14080, LDL77_14085.
2) D-Erythrose 4-phosphate + D-Fructose 6-phosphate <=> Sedoheptulose 7-phosphate + D-Glyceraldehyde 3-phosphate. Sedoheptulose 7-phosphate + D-Glyceraldehyde 3-phosphate <=> D-Erythrose 4-phosphate + D-Fructose 6-phosphate (R08575, EC 2.2.1.2). Catalysed by transaldolase: fsa (LDL77_19540).
3) Sedoheptulose 7-phosphate + D-Glyceraldehyde 3-phosphate <=> D-Ribose 5-phosphate + D-Xylulose 5-phosphate (R01641, EC 2.2.1.1). Catalysed by transketolase: LDL77_14080, LDL77_14085.
4) D-Xylulose 5-phosphate <=> D-Ribulose 5-phosphate. D-Ribulose 5-phosphate <=> D-Xylulose 5-phosphate (R01529, EC 5.1.3.1). Catalysed by ribulose-phosphate 3-epimerase: rpe (LDL77_12765).
5) D-Ribulose 5-phosphate <=> D-Ribose 5-phosphate. D-Ribose 5-phosphate <=> D-Ribulose 5-phosphate (R01056, EC 5.3.1.6). Catalysed by ribose 5-phosphate isomerase B: rpiB (LDL77_08860).

[Reaction sequence 8]
1) Pyruvate => (R)-2-Methylmalate. Acetyl-CoA + Pyruvate + H2O <=> (R)-2-Methylmalate + CoA (R07399, EC 2.3.3.21). Catalysed by (R)-citramalate synthase: LDL77_18820.
2) (R)-2-Methylmalate => 2-Methylmaleate. (R)-2-Methylmalate <=> 2-Methylmaleate + H2O (R03896, EC 4.2.1.35). Catalysed by 3-isopropylmalate/(R)-2-methylmalate dehydratase large subunit: leuC (LDL77_18810); 3-isopropylmalate/(R)-2-methylmalate dehydratase small subunit: leuD (LDL77_18815).
3) 2-Methylmaleate => D-erythro-3-Methylmalate. 2-Methylmaleate + H2O <=> D-erythro-3-Methylmalate (R03898, EC 4.2.1.35). Catalysed by 3-isopropylmalate/(R)-2-methylmalate dehydratase large subunit: leuC; 3-isopropylmalate/(R)-2-methylmalate dehydratase small subunit: leuD.
4) D-erythro-3-Methylmalate => 2-Oxobutanoate. 2-Oxobutanoate + CO2 + NADH + H+ <=> D-erythro-3-Methylmalate + NAD+ (R00994, EC 1.1.1.85). Catalysed by 3-isopropylmalate dehydrogenase: leuB (LDL77_18825), leuB (LDL77_19505).

[Reaction sequence 9]
1) Oxaloacetate + Acetyl-CoA => Citrate. Citrate + CoA <=> Acetyl-CoA + H2O + Oxaloacetate (R00351, EC 2.3.3.1). Catalysed by citrate synthase: LDL77_04965.
2) Citrate => Isocitrate. Citrate <=> cis-Aconitate + H2O (R01325, EC 4.2.1.3). Catalysed by aconitate hydratase: acnA (LDL77_02620), LDL77_13730. Then: Isocitrate <=> cis-Aconitate + H2O (R01900, EC 4.2.1.3). Catalysed by aconitate hydratase: acnA, LDL77_13730. Alternatively: Citrate <=> Isocitrate (R01324, EC 4.2.1.3). Catalysed by aconitate hydratase: acnA, LDL77_13730.
3) Isocitrate => 2-Oxoglutarate. Isocitrate + NADP+ <=> Oxalosuccinate + NADPH + H+ (R01899, EC 1.1.1.42). Catalysed by isocitrate dehydrogenase: LDL77_00070. Then: Oxalosuccinate <=> 2-Oxoglutarate + CO2 (R00268, EC 1.1.1.42). Catalysed by isocitrate dehydrogenase: LDL77_00070. Alternatively: Isocitrate + NADP+ <=> 2-Oxoglutarate + CO2 + NADPH + H+ (R00267, EC 1.1.1.42). Catalysed by isocitrate dehydrogenase: LDL77_00070.

[Reaction sequence 10]
1) L-Glutamate => L-Glutamyl 5-phosphate. ATP + L-Glutamate <=> ADP + L-Glutamyl 5-phosphate (R00239, EC 2.7.2.11). Catalysed by glutamate 5-kinase: proB (LDL77_10830).
2) L-Glutamyl 5-phosphate => L-Glutamate 5-semialdehyde. L-Glutamate 5-semialdehyde + Orthophosphate + NADP+ <=> L-Glutamyl 5-phosphate + NADPH + H+ (R03313, EC 1.2.1.41). Catalysed by glutamate-5-semialdehyde dehydrogenase: LDL77_10825.
3) L-Glutamate 5-semialdehyde => (S)-1-Pyrroline-5-carboxylate. L-Glutamate 5-semialdehyde <=> (S)-1-Pyrroline-5-carboxylate + H2O (R03314). Non-enzymatic.
4) (S)-1-Pyrroline-5-carboxylate => L-Proline. L-Proline + NADP+ <=> (S)-1-Pyrroline-5-carboxylate + NADPH + H+ (R01251, EC 1.5.1.2). Catalysed by pyrroline-5-carboxylate reductase: proC (LDL77_06625), proC (LDL77_10835).

[Reaction sequence 11]
1) L-Serine + L-Homocysteine => L-Cystathionine. L-Serine + L-Homocysteine <=> L-Cystathionine + H2O (R01290, EC 4.2.1.22). Catalysed by cystathionine beta-synthase: LDL77_17610.
2) L-Cystathionine => L-Cysteine. L-Cystathionine + H2O <=> L-Cysteine + Ammonia + 2-Oxobutanoate (R01001, EC 4.4.1.1). Catalysed by cystathionine gamma-lyase: LDL77_07600.

[Reaction sequence 12 (genes listed for only part of it)]
1) L-Aspartate => 4-Phospho-L-aspartate. Reaction R00480 (LDL77_10600, thrA), as in step 1 of reaction sequence 2.
2) 4-Phospho-L-aspartate => L-Aspartate 4-semialdehyde. Reaction R02291 (LDL77_08100), as in step 2 of reaction sequence 2.
3) L-Aspartate 4-semialdehyde => (2S,4S)-4-Hydroxy-2,3,4,5-tetrahydrodipicolinate. Reaction R10147 (dapA), as in step 3 of reaction sequence 2.
4) (2S,4S)-4-Hydroxy-2,3,4,5-tetrahydrodipicolinate => 2,3,4,5-Tetrahydrodipicolinate. Reaction R04198 (dapB), as in step 4 of reaction sequence 2. Alternatively: Reaction R04199 (dapB), as in step 4 of reaction sequence 2.
5) 2,3,4,5-Tetrahydrodipicolinate => N-Succinyl-2-L-amino-6-oxoheptanedioate. Succinyl-CoA + 2,3,4,5-Tetrahydrodipicolinate + H2O <=> CoA + N-Succinyl-2-L-amino-6-oxoheptanedioate (R04365, EC 2.3.1.117). Catalysed by 2,3,4,5-tetrahydropyridine-2,6-dicarboxylate N-succinyltransferase: LDL77_03310.
6) N-Succinyl-2-L-amino-6-oxoheptanedioate => N-Succinyl-LL-2,6-diaminoheptanedioate. N-Succinyl-LL-2,6-diaminoheptanedioate + 2-Oxoglutarate <=> N-Succinyl-2-L-amino-6-oxoheptanedioate + L-Glutamate (R04475, EC 2.6.1.17). Catalysed by acetylornithine/N-succinyldiaminopimelate aminotransferase: LDL77_03045, LDL77_06630.
7) N-Succinyl-LL-2,6-diaminoheptanedioate => LL-2,6-Diaminoheptanedioate. Reaction R02734. No gene is listed for this step.
8) LL-2,6-Diaminoheptanedioate => meso-2,6-Diaminoheptanedioate. Reaction R02735 (dapF), as in step 6 of reaction sequence 2.
9) meso-2,6-Diaminoheptanedioate => L-Lysine. Reaction R00451 (lysA), as in step 7 of reaction sequence 2.

[Reaction sequence 13 (genes listed for only part of it)]
1) L-Aspartate => 4-Phospho-L-aspartate. Reaction R00480 (LDL77_10600, thrA), as in step 1 of reaction sequence 2.
2) 4-Phospho-L-aspartate => L-Aspartate 4-semialdehyde. Reaction R02291 (LDL77_08100), as in step 2 of reaction sequence 2.
3) L-Aspartate 4-semialdehyde => L-Homoserine. Reaction R01773 (thrA), as in step 3 of reaction sequence 6. Alternatively: Reaction R01775 (thrA), as in step 3 of reaction sequence 6.
4) L-Homoserine => O-Succinyl-L-homoserine. Reaction R01777. No gene is listed for this step.
5) O-Succinyl-L-homoserine => L-Cystathionine. Reaction R03260. No gene is listed for this step.
6) From the product of step 3: L-Homoserine => O-Phospho-L-homoserine. Reaction R01771 (LDL77_15340), as in step 4 of reaction sequence 6.
7) O-Phospho-L-homoserine => L-Cystathionine. Reaction R13363. No gene is listed for this step.
8) L-Cystathionine => L-Homocysteine. L-Cystathionine + H2O <=> L-Homocysteine + Ammonia + Pyruvate (R01286, EC 4.4.1.13). Catalysed by cysteine-S-conjugate beta-lyase: LDL77_17425.
9) L-Homocysteine => L-Methionine. 5-Methyltetrahydrofolate + L-Homocysteine <=> Tetrahydrofolate + L-Methionine (R00946, EC 2.1.1.13). Catalysed by 5-methyltetrahydrofolate--homocysteine methyltransferase: LDL77_12440, metH (LDL77_12445). Alternatively: 5-Methyltetrahydropteroyltri-L-glutamate + L-Homocysteine <=> Tetrahydropteroyltri-L-glutamate + L-Methionine (R04405, EC 2.1.1.14). Catalysed by 5-methyltetrahydropteroyltriglutamate--homocysteine methyltransferase: metE (LDL77_01060).

[Reaction sequence 14 (genes listed for only part of it)]
1) L-Glutamate => N-Acetyl-L-glutamate. Reaction R00259. No gene is listed for this step.
2) N-Acetyl-L-glutamate => N-Acetyl-L-glutamate 5-phosphate. ATP + N-Acetyl-L-glutamate <=> ADP + N-Acetyl-L-glutamate 5-phosphate (R02649, EC 2.7.2.8). Catalysed by acetylglutamate kinase: argB (LDL77_06645).
3) N-Acetyl-L-glutamate 5-phosphate => N-Acetyl-L-glutamate 5-semialdehyde. N-Acetyl-L-glutamate 5-semialdehyde + Orthophosphate + NADP+ <=> N-Acetyl-L-glutamate 5-phosphate + NADPH + H+ (R03443, EC 1.2.1.38). Catalysed by N-acetyl-gamma-glutamyl-phosphate reductase: argC (LDL77_06620).
4) N-Acetyl-L-glutamate 5-semialdehyde => N-Acetylornithine. N-Acetylornithine + 2-Oxoglutarate <=> N-Acetyl-L-glutamate 5-semialdehyde + L-Glutamate (R02283, EC 2.6.1.11). Catalysed by acetylornithine/N-succinyldiaminopimelate aminotransferase: LDL77_03045, LDL77_06630.
5) N-Acetylornithine + Carbamoyl phosphate => N-Acetyl-L-citrulline. Reaction R07245. No gene is listed for this step.
6) N-Acetyl-L-citrulline => L-Citrulline. N-Acetyl-L-citrulline + H2O <=> Acetate + L-Citrulline (R09107, EC 3.5.1.16). Catalysed by acetylornithine deacetylase: LDL77_06650.
7) L-Citrulline + L-Aspartate => N-(L-Arginino)succinate. ATP + L-Citrulline + L-Aspartate <=> AMP + Diphosphate + N-(L-Arginino)succinate (R01954, EC 6.3.4.5). Catalysed by argininosuccinate synthase: argG (LDL77_06615).
8) N-(L-Arginino)succinate => L-Arginine + Fumarate. N-(L-Arginino)succinate <=> Fumarate + L-Arginine (R01086, EC 4.3.2.1). Catalysed by argininosuccinate lyase: argH (LDL77_06655).

[Reaction sequence 15 (genes listed for only part of it)]
1) Phosphoenolpyruvate + D-Erythrose 4-phosphate => 2-Dehydro-3-deoxy-D-arabino-heptonate 7-phosphate. Reaction R01826. No gene is listed for this step.
2) 2-Dehydro-3-deoxy-D-arabino-heptonate 7-phosphate => 3-Dehydroquinate. 2-Dehydro-3-deoxy-D-arabino-heptonate 7-phosphate <=> 3-Dehydroquinate + Orthophosphate (R03083, EC 4.2.3.4). Catalysed by 3-dehydroquinate synthase: aroB (LDL77_17980).
3) 3-Dehydroquinate => 3-Dehydroshikimate. 3-Dehydroquinate <=> 3-Dehydroshikimate + H2O (R03084, EC 4.2.1.10). Catalysed by 3-dehydroquinate dehydratase II: aroQ (LDL77_14445).
4) 3-Dehydroshikimate => Shikimate. Reaction R02413. No gene is listed for this step.
5) Shikimate => Shikimate 3-phosphate. ATP + Shikimate <=> ADP + Shikimate 3-phosphate (R02412, EC 2.7.1.71). Catalysed by shikimate kinase: LDL77_14055.
6) Shikimate 3-phosphate => 5-O-(1-Carboxyvinyl)-3-phosphoshikimate. Phosphoenolpyruvate + Shikimate 3-phosphate <=> Orthophosphate + 5-O-(1-Carboxyvinyl)-3-phosphoshikimate (R03460, EC 2.5.1.19). Catalysed by 3-phosphoshikimate 1-carboxyvinyltransferase: LDL77_12540.
7) 5-O-(1-Carboxyvinyl)-3-phosphoshikimate => Chorismate. 5-O-(1-Carboxyvinyl)-3-phosphoshikimate <=> Chorismate + Orthophosphate (R01714, EC 4.2.3.5). Catalysed by chorismate synthase: aroC (LDL77_18625).

[Reaction sequence 16]
1) Chorismate <=> Prephenate (R01715, EC 5.4.99.5). Catalysed by chorismate mutase: LDL77_12510.
2) Prephenate => Phenylpyruvate. Prephenate <=> Phenylpyruvate + H2O + CO2 (R01373, EC 4.2.1.51). Catalysed by prephenate dehydratase: LDL77_12495.
3) Phenylpyruvate => L-Phenylalanine. L-Phenylalanine + 2-Oxoglutarate <=> Phenylpyruvate + L-Glutamate (R00694, EC 2.6.1.1, 2.6.1.9). Catalysed by aspartate aminotransferase: LDL77_12840, LDL77_13135; histidinol-phosphate aminotransferase: LDL77_07880, LDL77_11660, hisC.

[Reaction sequence 17]
1) Chorismate => Prephenate. Reaction R01715 (LDL77_12510), as in step 1 of reaction sequence 16.
2) Prephenate => 3-(4-Hydroxyphenyl)pyruvate. Prephenate + NAD+ <=> 3-(4-Hydroxyphenyl)pyruvate + CO2 + NADH + H+ (R01728, EC 1.3.1.12). Catalysed by prephenate dehydrogenase: LDL77_12505.
3) 3-(4-Hydroxyphenyl)pyruvate => L-Tyrosine. L-Tyrosine + 2-Oxoglutarate <=> 3-(4-Hydroxyphenyl)pyruvate + L-Glutamate (R00734, EC 2.6.1.1, 2.6.1.9). Catalysed by aspartate aminotransferase: LDL77_12840, LDL77_13135; histidinol-phosphate aminotransferase: LDL77_07880, LDL77_11660, hisC.

[Reaction sequence 18 (genes listed for only part of it)]
1) 3-Phospho-D-glycerate <=> 3-Phosphonooxypyruvate. 3-Phospho-D-glycerate + NAD+ <=> 3-Phosphonooxypyruvate + NADH + H+ (R01513, EC 1.1.1.95). Catalysed by D-3-phosphoglycerate dehydrogenase / 2-oxoglutarate reductase: serA (LDL77_00175), LDL77_10635, LDL77_17905.
2) 3-Phosphonooxypyruvate <=> O-Phospho-L-serine. O-Phospho-L-serine + 2-Oxoglutarate <=> 3-Phosphonooxypyruvate + L-Glutamate (R04173, EC 2.6.1.52). Catalysed by phosphoserine aminotransferase: serC (LDL77_17910).
3) O-Phospho-L-serine => L-Serine. Reaction R00582. No gene is listed for this step.

[Reaction sequence 19 (genes listed for only part of it)]
1) D-Ribulose 5-phosphate + Formaldehyde <=> D-arabino-Hex-3-ulose 6-phosphate. Reaction R05338. No gene is listed for this step.
2) D-arabino-Hex-3-ulose 6-phosphate <=> D-Fructose 6-phosphate. Reaction R05339. No gene is listed for this step.
3) D-Fructose 6-phosphate <=> D-Fructose 1,6-bisphosphate. ATP + D-Fructose 6-phosphate <=> ADP + D-Fructose 1,6-bisphosphate (R00756, EC 2.7.1.11). Catalysed by 6-phosphofructokinase 1: LDL77_01700, LDL77_11495, pfkA (LDL77_16940).
4) D-Fructose 1,6-bisphosphate <=> D-Glyceraldehyde 3-phosphate. D-Fructose 1,6-bisphosphate <=> Glycerone phosphate + D-Glyceraldehyde 3-phosphate (R01068, EC 4.1.2.13). Catalysed by fructose-bisphosphate aldolase, class II: fbaA (LDL77_12805); fructose-bisphosphate aldolase, class I: LDL77_01665.

[Further reactions]
  L-Threonine => 2-Oxobutanoate. L-Threonine <=> 2-Oxobutanoate + Ammonia (R00996, EC 4.3.1.19). Catalysed by threonine dehydratase: LDL77_11395, ilvA (LDL77_18835).
  L-Methionine => S-Adenosyl-L-methionine. Orthophosphate + Diphosphate + S-Adenosyl-L-methionine <=> ATP + L-Methionine + H2O (R00177, EC 2.5.1.6). Catalysed by S-adenosylmethionine synthetase: metK (LDL77_12365).
  N-Acetylornithine => L-Ornithine. N-Acetylornithine + H2O <=> Acetate + L-Ornithine (R00669, EC 3.5.1.16). Catalysed by acetylornithine deacetylase: LDL77_06650.
  L-Arogenate => L-Phenylalanine. L-Arogenate <=> L-Phenylalanine + H2O + CO2 (R00691, EC 4.2.1.51). Catalysed by prephenate dehydratase: LDL77_12495.
  L-Serine => O-Acetyl-L-serine. L-Serine + Acetyl-CoA <=> O-Acetyl-L-serine + CoA (R00586, EC 2.3.1.30). Catalysed by serine O-acetyltransferase: LDL77_18175.
  D-Ribose 5-phosphate => 5-Phospho-alpha-D-ribose 1-diphosphate. ATP + D-Ribose 5-phosphate <=> AMP + 5-Phospho-alpha-D-ribose 1-diphosphate (R01049, EC 2.7.6.1). Catalysed by ribose-phosphate pyrophosphokinase: LDL77_01755, LDL77_10705.
  Pyruvate => Oxaloacetate. ATP + Pyruvate + HCO3- <=> ADP + Orthophosphate + Oxaloacetate (R00344, EC 6.4.1.1). Catalysed by pyruvate carboxylase subunit A: accC (LDL77_02850).
  3-Methyl-2-oxobutanoic acid => alpha-Isopropylmalate. alpha-Isopropylmalate + CoA <=> Acetyl-CoA + 3-Methyl-2-oxobutanoic acid + H2O (R01213, EC 2.3.3.13). Catalysed by 2-isopropylmalate synthase: LDL77_19500.
  alpha-Isopropylmalate => (2R,3S)-3-Isopropylmalate. (2R,3S)-3-Isopropylmalate <=> alpha-Isopropylmalate (R10170, EC 4.2.1.33). Catalysed by 3-isopropylmalate/(R)-2-methylmalate dehydratase large subunit: leuC; 3-isopropylmalate/(R)-2-methylmalate dehydratase small subunit: leuD.
  (2R,3S)-3-Isopropylmalate => 4-Methyl-2-oxopentanoate. (2R,3S)-3-Isopropylmalate + NAD+ <=> 4-Methyl-2-oxopentanoate + CO2 + NADH + H+ (R10052, EC 1.1.1.85). Catalysed by 3-isopropylmalate dehydrogenase: leuB.
  L-Aspartate <=> Oxaloacetate. L-Aspartate + 2-Oxoglutarate <=> Oxaloacetate + L-Glutamate (R00355, EC 2.6.1.1). Catalysed by aspartate aminotransferase: LDL77_12840, LDL77_13135.
  L-Aspartate => L-Asparagine. ATP + L-Aspartate + L-Glutamine + H2O <=> AMP + Diphosphate + L-Asparagine + L-Glutamate (R00578, EC 6.3.5.4). Catalysed by asparagine synthase (glutamine-hydrolysing): asnB (LDL77_04205).
  L-Glutamate => L-Glutamine. ATP + L-Glutamate + Ammonia <=> ADP + Orthophosphate + L-Glutamine (R00253, EC 6.3.1.2). Catalysed by glutamine synthetase: LDL77_03905, LDL77_03910.
  L-Glutamine => L-Glutamate. 2 L-Glutamate + NADP+ <=> L-Glutamine + 2-Oxoglutarate + NADPH + H+ (R00114, EC 1.4.1.13). Catalysed by glutamate synthase (NADPH) large chain: gltB (LDL77_05635); glutamate synthase (NADPH) small chain: LDL77_05640.
  L-Threonine <=> Glycine. L-Threonine <=> Glycine + Acetaldehyde (R00751, EC 4.1.2.48). Catalysed by threonine aldolase: LDL77_17595.
  Glycine <=> L-Serine. 5,10-Methylenetetrahydrofolate + Glycine + H2O <=> Tetrahydrofolate + L-Serine (R00945, EC 2.1.2.1). Catalysed by glycine hydroxymethyltransferase: LDL77_19590.
  L-Serine => Pyruvate. L-Serine <=> Pyruvate + Ammonia (R00220, EC 4.3.1.17, 4.3.1.19). Catalysed by L-serine dehydratase: LDL77_19475; threonine dehydratase: LDL77_11395, ilvA.
  (S)-1-Pyrroline-5-carboxylate => L-Proline. L-Proline + NAD+ <=> (S)-1-Pyrroline-5-carboxylate + NADH + H+ (R01248, EC 1.5.1.2). Catalysed by pyrroline-5-carboxylate reductase: proC.
  L-Phenylalanine => L-Tyrosine. Tetrahydrobiopterin + L-Phenylalanine + Oxygen <=> Dihydrobiopterin + L-Tyrosine + H2O (R01795, EC 1.14.16.1). Catalysed by phenylalanine-4-hydroxylase: LDL77_05865.
  O-Acetyl-L-serine => S-Sulfo-L-cysteine. O-Acetyl-L-serine + Thiosulfate <=> S-Sulfo-L-cysteine + Acetate (R03132, EC 2.5.1.144). Catalysed by S-sulfo-L-cysteine synthase (O-acetyl-L-serine-dependent): cysM (LDL77_18170).
  L-Histidinol => L-Histidine. L-Histidinol + 2 NAD+ + H2O <=> L-Histidine + 2 NADH + 2 H+ (R01158, EC 1.1.1.23). Catalysed by histidinol dehydrogenase: hisD.
  L-Leucine <=> 4-Methyl-2-oxopentanoate. L-Leucine + 2-Oxoglutarate <=> 4-Methyl-2-oxopentanoate + L-Glutamate (R01090, EC 2.6.1.42). Catalysed by branched-chain amino acid aminotransferase: LDL77_03770, LDL77_17300.

This pathway is Biosynthesis of amino acids - Flagellimonas marinaquae.
KEGG pathway maqi01230
Class: Pathway map

This map presents a modular architecture of the biosynthesis pathways of twenty amino acids, which may be viewed as consisting of the core part and its extensions. The core part is the KEGG module for conversion of three-carbon compounds from glyceraldehyde-3P to pyruvate, together with the pathways around serine and glycine. This KEGG module is the most conserved one in the KEGG MODULE database and is found in almost all the completely sequenced genomes. The extensions are the pathways containing the reaction modules RM001, RM033, RM032, and RM002 for biosynthesis of branched-chain amino acids (left) and basic amino acids (bottom), and the pathways for biosynthesis of histidine and aromatic amino acids (top right). It is interesting to note that the so-called essential amino acids that cannot be synthesized in human and other organisms generally appear in these extensions. Furthermore, the bottom extension of basic amino acids appears to be most divergent containing multiple pathways for lysine biosynthesis and multiple gene sets for arginine biosynthesis.

[Modules complete in this genome]
  Lysine biosynthesis, DAP aminotransferase pathway, aspartate => lysine (M00527)
  Valine/isoleucine biosynthesis, pyruvate => valine / 2-oxobutanoate => isoleucine (M00019)
  Tryptophan biosynthesis, chorismate => tryptophan (M00023)
  Histidine biosynthesis, PRPP => histidine (M00026)
  Cysteine biosynthesis, homocysteine + serine => cysteine (M00338)
  Citrate cycle, first carbon oxidation, oxaloacetate => 2-oxoglutarate (M00010)
  Glycolysis, core module involving three-carbon compounds (M00002)
  PRPP biosynthesis, ribose-5P => PRPP (M00005)
  Pentose phosphate pathway, non-oxidative phase, fructose-6P => ribose-5P (M00007)
  Proline biosynthesis, glutamate => proline (M00015)
  Threonine biosynthesis, aspartate => homoserine => threonine (M00018)
  Isoleucine biosynthesis, pyruvate => 2-oxobutanoate (M00535)
  Isoleucine biosynthesis, threonine => 2-oxobutanoate => isoleucine (M00570)
  Leucine biosynthesis, 2-oxoisovalerate => 2-oxoisocaproate (M00432)
